One subsystem of Mada85 (Talon-Jost/SynCom), a genome-scale metabolic model of an organism or community that the file does not name: 19 reactions and 7 genes.

reaction | equation | compartment | EC | gene rule | PMID
ATP:L-homoserine O-phosphotransferase | ATP + L-Homoserine -> H+ + ADP + O-Phospho-L-homoserine | cytosol | 2.7.1.39 | gnl_DSMZ_unitig_0_quiver_consensus_836853_837770 | -
O-phosphorylhomoserine:selenocysteine Se-(3-amino-3-carboxypropyl)transferase | O-Phospho-L-homoserine + Selenocysteine -> Phosphate + Selenocystathionine | cytosol | 2.5.1.48 | gnl_DSMZ_unitig_0_quiver_consensus_1931995_1930985 or gnl_DSMZ_unitig_0_quiver_consensus_2573333_2572209 | -
Selenocystathionine L-homocysteine-lyase (deaminating) | H2O + Selenocystathionine -> Pyruvate + NH3 + Selenohomocysteine | cytosol | 4.4.1.13, 4.4.1.6, 4.4.1.8 | gnl_DSMZ_unitig_0_quiver_consensus_1164917_1166221 or gnl_DSMZ_unitig_0_quiver_consensus_1931995_1930985 or gnl_DSMZ_unitig_0_quiver_consensus_2573318_2572194 or gnl_DSMZ_unitig_0_quiver_consensus_966678_965632 | -
L-Cystine L-Cysteine-lyase (deaminating) | H2O + L-Cystine <-> Pyruvate + NH3 + Thiocysteine | cytosol | 4.4.1.1, 4.2.1.15 | gnl_DSMZ_unitig_0_quiver_consensus_1164917_1166221 or gnl_DSMZ_unitig_0_quiver_consensus_1931995_1930985 or gnl_DSMZ_unitig_0_quiver_consensus_2573318_2572194 or gnl_DSMZ_unitig_0_quiver_consensus_966678_965632 | -
5-methyltetrahydropteroyltri-L-glutamate:L-selenohomocysteine Se-methyltransferase | 5-Methyltetrahydropteroyltri-L-glutamate + Selenohomocysteine <-> Tetrahydropteroyltri-L-glutamate + Selenomethionine | cytosol | 2.1.1.13 | gnl_DSMZ_unitig_0_quiver_consensus_1667335_1670913 | -
O-Acetylhomoserine succinate-lyase (adding cysteine) | Selenocysteine + O-Acetylhomoserine <-> H+ + Acetate + Selenocystathionine | cytosol | 2.5.1.48 | gnl_DSMZ_unitig_0_quiver_consensus_1931995_1930985 or gnl_DSMZ_unitig_0_quiver_consensus_2573333_2572209 | -
O-Acetyl-L-homoserine succinate-lyase (adding cysteine) | O-Acetyl-L-homoserine + L-Cysteine <-> H+ + Acetate + Cystathionine | cytosol | 2.5.1.48 | gnl_DSMZ_unitig_0_quiver_consensus_1931995_1930985 or gnl_DSMZ_unitig_0_quiver_consensus_2573333_2572209 | -
Cystathionine L-homocysteine-lyase (deaminating) | H2O + Cystathionine -> Pyruvate + NH3 + Homocysteine | cytosol | 4.4.1.13, 4.4.1.6, 4.4.1.8 | gnl_DSMZ_unitig_0_quiver_consensus_1164917_1166221 or gnl_DSMZ_unitig_0_quiver_consensus_1931995_1930985 or gnl_DSMZ_unitig_0_quiver_consensus_2573318_2572194 or gnl_DSMZ_unitig_0_quiver_consensus_966678_965632 | -
5-Methyltetrahydropteroyltri-L-glutamate:L-homocysteine S-methyltransferase | Homocysteine + 5-Methyltetrahydropteroyltri-L-glutamate -> L-Methionine + Tetrahydropteroyltri-L-glutamate | cytosol | 2.1.1.14 | - | -
O4-succinyl-L-homoserine:hydrogen sulfide S-(3-amino-3-carboxypropyl)transferase | H2S + O-Succinyl-L-homoserine <-> Succinate + Homocysteine | cytosol | 2.5.1.48 | gnl_DSMZ_unitig_0_quiver_consensus_1931995_1930985 or gnl_DSMZ_unitig_0_quiver_consensus_2573333_2572209 | -
O-Succinyl-L-homoserine succinate-lyase (adding cysteine) | H+ + Succinate + Cystathionine <-> L-Cysteine + O-Succinyl-L-homoserine | cytosol | 2.5.1.48 | gnl_DSMZ_unitig_0_quiver_consensus_1931995_1930985 or gnl_DSMZ_unitig_0_quiver_consensus_2573333_2572209 | -
L-Cysteine hydrogen-sulfide-lyase (deaminating; pyruvate-forming) | H2O + L-Cysteine -> H+ + Pyruvate + NH3 + H2S | cytosol | 4.4.1.1, 4.2.1.15 | gnl_DSMZ_unitig_0_quiver_consensus_1164917_1166221 or gnl_DSMZ_unitig_0_quiver_consensus_1931995_1930985 or gnl_DSMZ_unitig_0_quiver_consensus_2573318_2572194 or gnl_DSMZ_unitig_0_quiver_consensus_966678_965632 | -
O-Succinyl-L-homoserine succinate-lyase (adding cysteine) | L-Cysteine + O-Succinyl-L-homoserine <-> H+ + Succinate + (2R)-2-azaniumyl-4-{[(2R)-2-azaniumyl-2-carboxylatoethyl]sulfanyl}butanoate | cytosol | 2.5.1.48 | gnl_DSMZ_unitig_0_quiver_consensus_1931995_1930985 or gnl_DSMZ_unitig_0_quiver_consensus_2573333_2572209 | -
O4-succinyl-L-homoserine:L-selenocysteine Se-(3-amino-3-carboxypropyl)transferase | Selenocysteine + O-Succinylhomoserine <-> H+ + Succinate + Selenocystathionine | cytosol | 2.5.1.48 | gnl_DSMZ_unitig_0_quiver_consensus_1931995_1930985 or gnl_DSMZ_unitig_0_quiver_consensus_2573333_2572209 | -
O-phosphorylhomoserine:selenocysteine Se-(3-amino-3-carboxypropyl)transferase | Selenocysteine + O-Phosphorylhomoserine <-> Phosphate + H+ + Selenocystathionine | cytosol | 2.5.1.48 | gnl_DSMZ_unitig_0_quiver_consensus_1931995_1930985 or gnl_DSMZ_unitig_0_quiver_consensus_2573333_2572209 | -
L-cystathionine L-homocysteine-lyase (deaminating; pyruvate-forming) | H2O + (2R)-2-azaniumyl-4-{[(2R)-2-azaniumyl-2-carboxylatoethyl]sulfanyl}butanoate -> Pyruvate + NH3 + Homocysteine | cytosol | 4.4.1.13, 4.4.1.6, 4.4.1.8 | gnl_DSMZ_unitig_0_quiver_consensus_1164917_1166221 or gnl_DSMZ_unitig_0_quiver_consensus_1931995_1930985 or gnl_DSMZ_unitig_0_quiver_consensus_2573318_2572194 or gnl_DSMZ_unitig_0_quiver_consensus_966678_965632 | -
O-succinylhomoserine lyase (methanethiol) | MTTL + O-Succinyl-L-homoserine -> H+ + L-Methionine + Succinate | cytosol | 2.5.1.48 | gnl_DSMZ_unitig_0_quiver_consensus_1931995_1930985 or gnl_DSMZ_unitig_0_quiver_consensus_2573333_2572209 | -
S-Alkyl-L-cysteine alkylthiol-lyase (deaminating) | H2O + H+ + S-Alkyl-L-cysteine -> Pyruvate + NH3 + Alkyl thiol | cytosol | 4.4.1.13, 4.4.1.6, 4.4.1.8 | gnl_DSMZ_unitig_0_quiver_consensus_1164917_1166221 or gnl_DSMZ_unitig_0_quiver_consensus_1931995_1930985 or gnl_DSMZ_unitig_0_quiver_consensus_2573318_2572194 or gnl_DSMZ_unitig_0_quiver_consensus_966678_965632 | -
RS-CH2-CH(NH3+)COO- thiol-lyase (deaminating) | H2O + H+ + S-Aryl-L-cysteine -> Pyruvate + NH3 + RSH | cytosol | 4.4.1.13, 4.4.1.6, 4.4.1.8 | gnl_DSMZ_unitig_0_quiver_consensus_1164917_1166221 or gnl_DSMZ_unitig_0_quiver_consensus_1931995_1930985 or gnl_DSMZ_unitig_0_quiver_consensus_2573318_2572194 or gnl_DSMZ_unitig_0_quiver_consensus_966678_965632 | -

Subsystem: L-methionine biosynthesis II (plants)